One subsystem of iCBI665 (maranasgroup/iCTH669), a genome-scale metabolic model of an organism or community that the file does not name: 5 reactions and 7 genes.
The model file names no subsystems; reactions are grouped by the subsystem or pathway that their identifiers have in BiGG, VMH, KEGG or MetaCyc, so a group may be only a fragment of its pathway.

reaction | equation | compartment | EC | gene rule | PMID
D sorbitol dehydrogenase  D fructose producing | NAD + Sorbitol -> D Fructose + H plus + NADH | cytosol_0 | 1.1.1.14, 1.1.1.15 | CLO1313_RS09270_CDS_1 [CLO1313_RS09270] or CLO1313_RS00395_CDS_1 [CLO1313_RS00395] | -
GDP-L-fucose synthase | GDP L fucose + NADP <-> GDP 4 dehydro D rhamnose + H plus + NADPH | cytosol_0 | 1.1.1.271 | Unknown [U] | -
Mannose 1 phosphate guanylyltransferase | GTP + D Mannose1 phosphate -> GDP mannose + PPi | cytosol_0 | 2.7.7.13 | CLO1313_RS05760_CDS_1 [CLO1313_RS05760] or CLO1313_RS13370_CDS_1 [CLO1313_RS13370] or CLO1313_RS03450_CDS_1 [CLO1313_RS03450] | -
D-mannose-6-phosphate aldose-ketose-isomerase | D mannose 6 phosphate <-> D fructose 6 phosphate | cytosol_0 | 5.3.1.8 | CLO1313_RS03465_CDS_1 [CLO1313_RS03465] | -
Fucose-1-phosphate guanylyltransferase | L Fuculose1 phosphate + GTP -> GDP L fucose + PPi | cytosol_0 | 2.7.7.30 | Unknown [U] | -

Genes: CLO1313_RS09270_CDS_1, CLO1313_RS00395_CDS_1, CLO1313_RS05760_CDS_1, CLO1313_RS13370_CDS_1, CLO1313_RS03450_CDS_1, CLO1313_RS03465_CDS_1, Unknown

Subsystem: Fructose and mannose metabolism